One subsystem of Lactobacillus acetotolerans strain UBA5317 (Tjmoutinho/Lactobacillus), a genome-scale metabolic model of Lactobacillus acetotolerans: 5 reactions and 6 genes.
The model file names no subsystems; reactions are grouped by the subsystem or pathway that their identifiers have in BiGG, VMH, KEGG or MetaCyc, so a group may be only a fragment of its pathway.

- Glucose-1-phosphate + TTP <=> PPi + dTDPglucose in the cytosol. dTTP:alpha-D-glucose-1-phosphate thymidylyltransferase (EC 2.7.7.24), encoded by 1600_._22_._peg_._1419.
- dTDPglucose => H2O + dTDP-4-oxo-6-deoxy-D-glucose in the cytosol. dTDPglucose 4,6-hydro-lyase (EC 4.2.1.46), encoded by 1600_._22_._peg_._1418.
- dTDP-4-oxo-6-deoxy-D-glucose <=> dTDP-4-oxo-L-rhamnose in the cytosol. dTDP-4-dehydro-6-deoxy-D-glucose 3,5-epimerase (EC 5.1.3.13), encoded by 1600_._22_._peg_._1420.
- NADP + dTDP-rhamnose <=> NADPH + H+ + dTDP-4-oxo-L-rhamnose in the cytosol. dTDP-6-deoxy-L-mannose:NADP+ 4-oxidoreductase (EC 1.1.1.133), encoded by 1600_._22_._peg_._1421 or 1600_._22_._peg_._1421.
- ATP + Streptomycin <=> ADP + Streptomycin 6-phosphate in the cytosol. ATP:streptomycin 6-phosphotransferase (EC 2.7.1.72), encoded by 1600_._22_._peg_._1095 or 1600_._22_._peg_._1096.

Genes: 1600_._22_._peg_._1420, 1600_._22_._peg_._1418, 1600_._22_._peg_._1419, 1600_._22_._peg_._1095, 1600_._22_._peg_._1096, 1600_._22_._peg_._1421

Subsystem: Streptomycin biosynthesis